Gut microbiome atlas model msp_0499: Steroid hormone biosynthesis
Organism: [Clostridium] sp. CAG:590 (metagenomic species pangenome msp_0499)
6 reactions.
The model file names no subsystems; reactions are grouped by the subsystem or pathway that their identifiers have in BiGG, VMH, KEGG or MetaCyc, so a group may be only a fragment of its pathway.

1. Testosterone:NAD+ oxidoreductase (rxn01336), EC 1.1.1.51, 1.1.1.63, 1.1.1.239
   NADH + H+ + Androstenedione -> NAD + Testosterone  (cytosol)

2. Testosterone:NADP+ 17-oxidoreductase (rxn01338), EC 1.1.1.51, 1.1.1.64
   NADPH + H+ + Androstenedione -> NADP + Testosterone  (cytosol)

3. Estradiol-17beta:NAD+ 17-oxidoreductase (rxn01692), EC 1.1.1.51, 1.1.1.62
   NADH + H+ + Estrone -> NAD + Estradiol  (cytosol)

4. Estradiol-17beta:NADP+ 17-oxidoreductase (rxn01693), EC 1.1.1.51, 1.1.1.62
   NADPH + H+ + Estrone -> NADP + Estradiol  (cytosol)

5. Androst-5-ene-3beta,17beta-diol:NAD+ oxidoreductase (rxn02446), EC 1.1.1.51
   NADH + H+ + DHA -> NAD + Androstenediol  (cytosol)

6. Androst-5-ene-3beta,17beta-diol:NADP+ oxidoreductase (rxn02447), EC 1.1.1.51
   NADPH + H+ + DHA -> NADP + Androstenediol  (cytosol)